One subsystem of iKS1317_legacy (sulheim/iKS1317), a genome-scale metabolic model of Streptomyces coelicolor A3(2): 17 reactions and 20 genes.
The model file names no subsystems; reactions are grouped by the subsystem or pathway that their identifiers have in BiGG, VMH, KEGG or MetaCyc, so a group may be only a fragment of its pathway.

1. 3-hydroxyisobutyryl-CoA hydrolase, EC 3.1.2.4
   H2O + (S)-3-Hydroxyisobutyryl-CoA ⇌ CoA + (S)-3-Hydroxyisobutyrate + H+  (cytoplasm)

2. acetolactate synthase, EC 2.2.1.6
   2 Pyruvate + H+ → (S)-2-Acetolactate + CO2  (cytoplasm)
   Genes: (SCO5512 or SCO2769 or SCO6584) and SCO5513

3. dihydroxy-acid dehydratase (2,3-dihydroxy-3-methylbutanoate), EC 4.2.1.9
   (R)-2,3-Dihydroxy-3-methylbutanoate → H2O + 3-Methyl-2-oxobutanoate  (cytoplasm)
   Genes: SCO1176 or SCO1888 or SCO3345

4. 2-isopropylmalate synthase, EC 2.3.3.13
   Acetyl-CoA + H2O + 3-Methyl-2-oxobutanoate → CoA + H+ + 3-Carboxy-3-hydroxy-4-methylpentanoate  (cytoplasm)
   Genes: SCO2528 or SCO5529

5. 2-isopropylmalate hydratase, EC 4.2.1.33
   H2O + 2-Isopropylmaleate ⇌ 3-Carboxy-3-hydroxy-4-methylpentanoate  (cytoplasm)
   Genes: SCO5553 and SCO5554

6. valine transaminase, EC 2.6.1.42, 2.6.1.6
   3-Methyl-2-oxobutanoate + L-Glutamate → 2-Oxoglutarate + L-Valine  (cytoplasm)
   Genes: SCO1546 or SCO5523

7. valine dehydrogenase (NAD, irreversible), EC 1.4.1.23, 1.4.1.9
   NAD+ + H2O + L-Valine → H+ + Ammonium + 3-Methyl-2-oxobutanoate + NADH  (cytoplasm)
   Genes: SCO4089

8. 3-isopropylmalate dehydrogenase, EC 1.1.1.85
   NAD+ + 3-Carboxy-2-hydroxy-4-methylpentanoate → H+ + 3-Carboxy-4-methyl-2-oxopentanoate + NADH  (cytoplasm)
   Genes: SCO5522

9. 2-Oxo-4-methyl-3-carboxypentanoate decarboxylation, EC 1.1.1.85
   H+ + 3-Carboxy-4-methyl-2-oxopentanoate → CO2 + 4-Methyl-2-oxopentanoate  (cytoplasm)
   Genes: SCO5522

10. leucine transaminase, EC 2.6.1.42, 2.6.1.6, 2.6.1.67
   4-Methyl-2-oxopentanoate + L-Glutamate → 2-Oxoglutarate + L-Leucine  (cytoplasm)
   Genes: SCO1546 or SCO5523

11. L-leucine:NAD+ oxidoreductase (deaminating), EC 1.4.1.9
   NAD+ + H2O + L-Leucine → H+ + Ammonium + 4-Methyl-2-oxopentanoate + NADH  (cytoplasm)
   Genes: SCO4089

12. 3-isopropylmalate dehydratase, EC 4.2.1.33
   3-Carboxy-2-hydroxy-4-methylpentanoate ⇌ H2O + 2-Isopropylmaleate  (cytoplasm)
   Genes: SCO5553 and SCO5554

13. L-threonine deaminase, EC 4.3.1.19
   L-Threonine → 2-Oxobutanoate + Ammonium  (cytoplasm)
   Genes: SCO0821 or SCO4962 or SCO7292

14. 2-aceto-2-hydroxybutanoate synthase, EC 2.2.1.6
   Pyruvate + H+ + 2-Oxobutanoate → (S)-2-Aceto-2-hydroxybutanoate + CO2  (cytoplasm)
   Genes: (SCO5512 or SCO2769 or SCO6584) and SCO5513

15. ketol-acid reductoisomerase (2-Aceto-2-hydroxybutanoate), EC 1.1.1.86
   H+ + (S)-2-Aceto-2-hydroxybutanoate + NADPH → (R)-2,3-Dihydroxy-3-methylpentanoate + NADP+  (cytoplasm)
   Genes: SCO5514 or SCO7154

16. Dihydroxy-acid dehydratase (2,3-dihydroxy-3-methylpentanoate), EC 4.2.1.9
   (R)-2,3-Dihydroxy-3-methylpentanoate → H2O + (S)-3-Methyl-2-oxopentanoate  (cytoplasm)
   Genes: SCO1176 or SCO1888 or SCO3345

17. isoleucine transaminase, EC 2.6.1.42
   (S)-3-Methyl-2-oxopentanoate + L-Glutamate → 2-Oxoglutarate + L-Isoleucine  (cytoplasm)
   Genes: SCO1546 or SCO5523

Genes: SCO5512, SCO2769, SCO6584, SCO5513, SCO1176, SCO1888, SCO3345, SCO1546, SCO5523, SCO5522, SCO5553, SCO5554, SCO2528, SCO5529, SCO5514, SCO7154, SCO0821, SCO4962, SCO7292, SCO4089

Subsystem: Valine, leucine, and isoleucine metabolism